Phenylalanine, tyrosine and tryptophan biosynthesis in Nesterenkonia sandarakina
Subsystem of 317018.4 (emmamglass/ProbioticsAndWomensHealth), a genome-scale metabolic model of Nesterenkonia sandarakina. It holds 17 reactions and 24 genes.
The model file names no subsystems; reactions are grouped by the subsystem or pathway that their identifiers have in BiGG, VMH, KEGG or MetaCyc, so a group may be only a fragment of its pathway.
The model names genes by KEGG entries, such as ful:C4N20_13790. These are probably homologs, not this organism's own genes.

1. L-Arogenate hydro-lyase (decarboxylating), EC 4.2.1.51, 4.2.1.91
   Pretyrosine + H+ → L-Phenylalanine + H2O + CO2  (cytosol)
   Genes: ful:C4N20_13790 or mpri:MP3633_1170 or serj:SGUI_2974 or art:Arth_0138

2. Shikimate 5-Dehydrogenase, EC 1.1.1.25, 1.1.1.282
   Shikimate + NADP ⇌ 3-Dehydroshikimate + NADPH + H+  (cytosol)
   Genes: sald:FVA74_03545 or cig:E7741_06745 or puv:PUV_21100

3. 3-DEHYDROQUINATE-DEHYDRATASE-RXN, EC 4.2.1.10
   5-Dehydroquinate ⇌ H2O + 3-Dehydroshikimate  (cytosol)
   Genes: puv:PUV_21100 or aai:AARI_25020

4. 1-(2-Carboxyphenylamino)-1-deoxy-D-ribulose-5-phosphate, EC 4.1.1.48
   1-(2-carboxyphenylamino)-1-deoxyribulose 5-phosphate + H+ → H2O + CO2 + Indoleglycerol phosphate  (cytosol)
   Genes: cig:E7741_08135

5. (1S,2R)-1-C-(Indol-3-Yl)Glycerol 3-Phosphate D-Glyceraldehyde-3-Phosphate-Lyase, EC 4.1.2.8, 4.2.1.20
   Indoleglycerol phosphate ⇌ indol + Glyceraldehyde3-phosphate  (cytosol)
   Genes: cig:E7741_08125 or nae:BHE16_00905

6. L-Serine hydro-lyase (adding indoleglycerol-phosphate), EC 4.2.1.122, 4.2.1.20
   L-Serine + indol → L-Tryptophan + H2O  (cytosol)
   Genes: cig:E7741_08125 or nae:BHE16_00905

7. ATP:shikimate 3-phosphotransferase, EC 2.7.1.71
   ATP + Shikimate ⇌ ADP + H+ + 3-phosphoshikimate  (cytosol)
   Genes: mlu:Mlut_12670

8. 3-Phosphoshikimate 1-Carboxyvinyltransferase, EC 2.5.1.19
   3-phosphoshikimate + Phosphoenolpyruvate → Phosphate + 5-O--1-Carboxyvinyl-3-phosphoshikimate  (cytosol)
   Genes: satk:SA2016_2572

9. Chorismate Synthase, EC 4.2.3.5
   5-O--1-Carboxyvinyl-3-phosphoshikimate → Phosphate + Chorismate  (cytosol)
   Genes: brv:CFK39_00005 or aai:AARI_17260 or ttl:TtJL18_1174

10. Chorismate Mutase, EC 5.4.99.5
   Chorismate → Prephenate  (cytosol)
   Genes: arq:BWQ92_17790

11. Prephenate Dehydratase, EC 4.2.1.51, 4.2.1.91
   Prephenate + H+ → Phenylpyruvate + H2O + CO2  (cytosol)
   Genes: ful:C4N20_13790 or mpri:MP3633_1170 or serj:SGUI_2974 or art:Arth_0138

12. Prephenate Dehydrogenase, EC 1.3.1.12
   NAD + Prephenate → NADH + CO2 + p-hydroxyphenylpyruvate  (cytosol)
   Genes: cig:E7741_06060

13. ANS, EC 4.1.3.27
   L-Glutamine + Chorismate → Pyruvate + L-Glutamate + H+ + Anthranilate  (cytosol)
   Genes: kfv:AS188_09405

14. ANPRT, EC 2.4.2.18
   Anthranilate + PRPP → N-5-phosphoribosyl-anthranilate + PPi + H+  (cytosol)
   Genes: daa:AKL17_1428 or sat:SYN_02590 or mick:B1A86_00005975

15. Chorismate Pyruvate-Lyase (Amino-Accepting; Anthranilate-Forming), EC 4.1.3.27
   NH3 + Chorismate → H2O + Pyruvate + H+ + Anthranilate  (cytosol)
   Genes: kfv:AS188_09405

16. Dahpsyn-Rxn.N, EC 2.5.1.54, 4.1.2.15
   H2O + Phosphoenolpyruvate + D-Erythrose4-phosphate → DAHP + Phosphate  (cytosol)
   Genes: cig:E7741_06195

17. 3-Dehydroquinate-Synthase-Rxn.D, EC 4.2.3.4
   DAHP → Phosphate + 5-Dehydroquinate  (cytosol)
   Genes: cig:E7741_06760